553184.4 (emmamglass/ProbioticsAndWomensHealth): genome-scale metabolic model of Lancefieldella rimae ATCC 49626
File 553184.4.sbml in the GitHub repository emmamglass/ProbioticsAndWomensHealth.

The model has 765 reactions, 858 metabolites and 506 genes. Metabolites by compartment: cytosol 808, extracellular 50.
The model file names no subsystems; reactions are grouped by the subsystem or pathway that their identifiers have in BiGG, VMH, KEGG or MetaCyc, so a group may be only a fragment of its pathway.

Subsystems (reactions, genes):
- Purine metabolism: 74, 67
- Reactions with no subsystem: 70, 50
- Exchange and demand reactions: 51, 0
- Pyrimidine metabolism: 46, 34
- Transport: 44, 0
- Cysteine and methionine metabolism: 26, 18
- Glycolysis / Gluconeogenesis: 25, 29
- One carbon pool by folate: 17, 13
- Starch and sucrose metabolism: 15, 21
- Pentose phosphate pathway: 15, 25
- Glycine, serine and threonine metabolism: 14, 14
- Ubiquinone and other terpenoid-quinone biosynthesis: 13, 8
- Fructose and mannose metabolism: 12, 26
- Nicotinate and nicotinamide metabolism: 12, 15
- Arginine and proline metabolism: 12, 12
- Porphyrin and chlorophyll metabolism: 12, 11
- Phenylalanine, tyrosine and tryptophan biosynthesis: 12, 11
- Galactose metabolism: 12, 16
- Glycerophospholipid metabolism: 12, 9
- Amino sugar and nucleotide sugar metabolism: 11, 11
- Terpenoid backbone biosynthesis: 11, 10
- Fatty acid biosynthesis: 11, 3
- Biosynthesis of unsaturated fatty acids: 11, 2
- Alanine, aspartate and glutamate metabolism: 10, 13
- Pyruvate metabolism: 10, 18
- Lysine biosynthesis: 10, 14
- Pantothenate and CoA biosynthesis: 10, 7
- Folate biosynthesis: 10, 6
- Fatty acid elongation: 8, 2
- Selenocompound metabolism: 7, 11
- Peptidoglycan biosynthesis: 7, 8
- Drug metabolism - other enzymes: 7, 7
- Glycerolipid metabolism: 6, 9
- Phenylalanine metabolism: 6, 9
- Methane metabolism: 6, 7
- Vitamin B6 metabolism: 6, 3
- Thiamine metabolism: 5, 5
- Streptomycin biosynthesis: 5, 9
- Valine, leucine and isoleucine degradation: 5, 3
- Aminobenzoate degradation: 5, 5
- Pentose and glucuronate interconversions: 5, 5
- Histidine metabolism: 4, 3
- Glutathione metabolism: 4, 5
- Propanoate metabolism: 4, 6
- Glyoxylate and dicarboxylate metabolism: 4, 5
- Riboflavin metabolism: 4, 8
- Phosphonate and phosphinate metabolism: 4, 4
- D-Glutamine and D-glutamate metabolism: 3, 3
- Nitrogen metabolism: 3, 4
- Carbon fixation in photosynthetic organisms: 3, 8
- Sulfur metabolism: 3, 2
- Ascorbate and aldarate metabolism: 2, 7
- molybdenum cofactor biosynthesis: 2, 5
- Biotin metabolism: 2, 1
- Sphingolipid metabolism: 2, 2
- D-Alanine metabolism: 2, 5
- Chloroalkane and chloroalkene degradation: 2, 3
- Benzoate degradation: 2, 4
- Fatty Acid Degradation: 2, 3
- Butanoate metabolism: 2, 2
- Taurine and hypotaurine metabolism: 2, 2
- Cyanoamino acid metabolism: 2, 1
- Naphthalene degradation: 2, 2
- Tyrosine metabolism: 2, 2
- Arachidonic acid metabolism: 2, 1
- archaetidylserine and archaetidylethanolamine biosynthesis: 2, 0
- Penicillin and cephalosporin biosynthesis: 1, 2
- Steroid hormone biosynthesis: 1, 1
- lactose degradation II: 1, 1
- Citrate cycle (TCA cycle): 1, 2
- S-methyl-5'-thioadenosine degradation III: 1, 2
- glycerol degradation V: 1, 1
- Geraniol degradation: 1, 1
- N-Glycan biosynthesis: 1, 2
- Limonene and pinene degradation: 1, 1
- Caprolactam degradation: 1, 1
- Biosynthesis of ansamycins: 1, 5
- Inositol phosphate metabolism: 1, 1
- Lipopolysaccharide biosynthesis: 1, 1
- Styrene degradation: 1, 1
- Tryptophan metabolism: 1, 1
- Clavulanic acid biosynthesis: 1, 1
- Phenylpropanoid biosynthesis: 1, 1
- Glycosphingolipid biosynthesis - ganglio series: 1, 1
- beta-Alanine metabolism: 1, 1
- Metabolism of xenobiotics by cytochrome P450: 1, 1
- enterobacterial common antigen biosynthesis: 1, 2
- trehalose degradation I (low osmolarity): 1, 1
- iron reduction and absorption: 1, 0
- Bisphenol degradation: 1, 0
- Valine, leucine and isoleucine biosynthesis: 1, 0
- nitrate reduction V (assimilatory): 1, 0
- nitrite-dependent anaerobic methane oxidation: 1, 0
- L-methionine biosynthesis IV (archaea): 1, 0
- 4-aminophenol degradation: 1, 0
- formaldehyde assimilation I (serine pathway): 1, 0
- L-lysine biosynthesis I: 1, 0
- nitrogen fixation II (flavodoxin): 1, 0
- 1,3-propanediol biosynthesis (engineered): 1, 0

Biomass reaction Biomass Reaction: 0.4 Protein biosynthesis + 0.15 RNA transcription + 0.05 DNA replication + 0.05 Lipid + 0.2 Cofactor Pool + 20 H2O + 20 ATP => Biomass + 20 ADP + 20 Phosphate